Biosynthesis of 12-, 14- and 16-membered macrolides in Dickeya dadantii (strain Ech703)
Subsystem of Path2Models BMID000000141100, a genome-scale metabolic model of Dickeya dadantii (strain Ech703). It holds 2 reactions.
The model assigns no subsystems; reactions are grouped by the KEGG pathway of their KEGG reaction, so a group may be only a fragment of its pathway. Arrows are two-way because the pipeline did not curate directions.

1. dTDP-D-desosamine:3-O-mycarosylerythronolide-B 5-O-beta-D-desosaminyltransferase, EC 2.4.1.278
   H(+) + dTDP + erythromycin D <=> dTDP-3-dimethylamino-3,4,6-trideoxy-alpha-D-glucose + 3-O-alpha-mycarosylerythronolide B  (intracellular)

2. dTDP-L-mycarose:erythronolide-B 3-O-alpha-mycarosyltransferase, EC 2.4.1.-
   H(+) + dTDP + 3-O-alpha-mycarosylerythronolide B <=> erythronolide B + dTDP-D-mycarose  (intracellular)